Lysine degradation in Lactiplantibacillus plantarum
Subsystem of Lactobacillus plantarum strain ATCC 8014 (Tjmoutinho/Lactobacillus), a genome-scale metabolic model of Lactiplantibacillus plantarum. It holds 3 reactions and 2 genes.
The model file names no subsystems; reactions are grouped by the subsystem or pathway that their identifiers have in BiGG, VMH, KEGG or MetaCyc, so a group may be only a fragment of its pathway.

1. L-3-Aminobutyryl-CoA ammonia-lyase, EC 4.3.1.14
   L-3-Aminobutyryl-CoA <=> NH3 + H+ + Crotonyl-CoA  (cytosol)
   Genes: 1590_._619_._peg_._2362

2. 6-Amino-2-oxohexanoate cyclation
   2-Oxo-6-aminocaproate => H2O + H+ + delta1-Piperideine-2-carboxylate  (cytosol)

3. N2-(D-1-carboxylethyl)-L-lysine:NADP+ oxidoreductase (L-lysine-forming), EC 1.5.1.16
   H2O + NADP + Lysopine <=> NADPH + Pyruvate + L-Lysine + H+  (cytosol)
   Genes: 1590_._619_._peg_._480

Genes: 1590_._619_._peg_._2362, 1590_._619_._peg_._480